Lysine biosynthesis in Leptotrichia buccalis (strain ATCC 14201 / DSM 1135 / JCM 12969 / NCTC 10249)
Subsystem of Path2Models BMID000000140955, a genome-scale metabolic model of Leptotrichia buccalis (strain ATCC 14201 / DSM 1135 / JCM 12969 / NCTC 10249). It holds 17 reactions and 24 genes.
The model assigns no subsystems; reactions are grouped by the KEGG pathway of their KEGG reaction, so a group may be only a fragment of its pathway. Arrows are two-way because the pipeline did not curate directions.

1. ATP:L-aspartate 4-phosphotransferase, EC 2.7.2.4
   ATP + L-aspartate(1-) ⇌ 4-phosphonato-L-aspartic acid(2-) + ADP  (intracellular)
   Genes: Lebu_0846 or Lebu_1360 or MetaCyc_GHCR_872_MONOMER or MetaCyc_GHCR_1387_MONOMER

2. L-Aspartate-4-semialdehyde:NADP+ oxidoreductase (phosphorylating), EC 1.2.1.11
   H(+) + 4-phosphonato-L-aspartic acid(2-) + NADPH ⇌ L-aspartate 4-semialdehyde + NADP(+) + phosphate  (intracellular)
   Genes: Lebu_0703 or MetaCyc_GHCR_729_MONOMER

3. L-Homoserine:NAD+ oxidoreductase, EC 1.1.1.3
   H(+) + NADH(2-) + L-aspartate 4-semialdehyde ⇌ L-homoserine zwitterion + NAD(+)  (intracellular)
   Genes: Lebu_0845

4. L-homoserine:NADP+ oxidoreductase, EC 1.1.1.3
   H(+) + L-aspartate 4-semialdehyde + NADPH ⇌ L-homoserine zwitterion + NADP(+)  (intracellular)
   Genes: Lebu_0845 or MetaCyc_GHCR_871_MONOMER

5. 2,3,4,5-Tetrahydrodipicolinate:NADP+ oxidoreductase, EC 1.3.1.26
   H(+) + NADPH + (S)-2,3-dihydrodipicolinate ⇌ (S)-2,3,4,5-tetrahydrodipicolinate(2-) + NADP(+)  (intracellular)
   Genes: Lebu_0652

6. 2,3,4,5-Tetrahydrodipicolinate:NAD+ oxidoreductase, EC 1.3.1.26
   H(+) + NADH(2-) + (S)-2,3-dihydrodipicolinate ⇌ (S)-2,3,4,5-tetrahydrodipicolinate(2-) + NAD(+)  (intracellular)
   Genes: Lebu_0652

7. N6-(L-1,3-Dicarboxypropyl)-L-lysine:NAD+ oxidoreductase (L-lysine-forming), EC 1.5.1.7
   H2O + L-saccharopine + NAD(+) ⇌ H(+) + NADH(2-) + 2-oxoglutarate + L-lysinium(1+)  (intracellular)
   Genes: Lebu_0786

8. R04467, EC 2.6.1.-
   (S)-2-acetamido-6-oxopimelate(2-) + L-glutamate ⇌ N-acetyl-LL-2,6-diaminopimelate(1-) + 2-oxoglutarate  (intracellular)
   Genes: Lebu_1442

9. N-Succinyl-L-2,6-diaminoheptanedioate:2-oxoglutarate amino-transferase, EC 2.6.1.17
   L-2-succinylamino-6-oxoheptanedioate(3-) + L-glutamate ⇌ N-(3-carboxylatopropionyl)-LL-2,6-diaminopimelate(2-) + 2-oxoglutarate  (intracellular)
   Genes: Lebu_0636

10. meso-2,6-diaminoheptanedioate carboxy-lyase (L-lysine-forming), EC 4.1.1.20
   H(+) + meso-2,6-diaminopimelic acid dizwitterion ⇌ CO(2) + L-lysinium(1+)  (intracellular)
   Genes: Lebu_1361 or MetaCyc_GHCR_1388_MONOMER

11. Succinyl-CoA:2,3,4,5-tetrahydropyridine-2,6-dicarboxylate N-succinyltransferase, EC 2.3.1.117
   H2O + (S)-2,3,4,5-tetrahydrodipicolinate(2-) + succinyl-CoA(5-) ⇌ CoA + L-2-succinylamino-6-oxoheptanedioate(3-)  (intracellular)
   Genes: Lebu_1985

12. R04336, EC 3.5.99.-
   H(+) + H2O + (S)-2,3,4,5-tetrahydrodipicolinate(2-) ⇌ (S)-2-amino-6-oxopimelate  (intracellular)

13. L-aspartate-4-semialdehyde hydro-lyase [adding pyruvate and cyclizing; (2S,4S)-4-hydroxy-2,3,4,5-tetrahydrodipicolinate-forming], EC 4.3.3.-, 4.3.3.7
   pyruvate + L-aspartate 4-semialdehyde ⇌ H(+) + H2O + (4S)-4-hydroxy-2,3,4,5-tetrahydro-(2S)-dipicolinate  (intracellular)
   Genes: Lebu_1358 or MetaCyc_GHCR_1385_MONOMER

14. UDP-N-acetylmuramoyl-L-alanyl-D-glutamyl-meso-2,6-diaminoheptanedioate:D-alanyl-D-alanine ligase(ADP-forming), EC 6.3.2.10, 6.3.2.15
   H(+) + UDP-N-acetylmuramoyl-L-alanyl-D-glutamyl-6-carboxy-L-lysyl-D-alanyl-D-alanine + ADP + phosphate ⇌ UDP-N-acetylmuramoyl-L-alanyl-D-gamma-glutamyl-meso-2,6-diaminoheptanedioate(4-) + ATP + D-alanyl-D-alanine  (intracellular)
   Genes: Lebu_0201 or MetaCyc_GHCR_212_MONOMER

15. UDP-N-acetylmuramoyl-L-alanyl-D-glutamate:(L)-meso-2,6-diaminoheptanedioate gamma-ligase (ADP-forming), EC 6.3.2.13
   H(+) + UDP-N-acetylmuramoyl-L-alanyl-D-gamma-glutamyl-meso-2,6-diaminoheptanedioate(4-) + ADP + phosphate ⇌ ATP + meso-2,6-diaminopimelic acid dizwitterion + UDP-N-acetylmuramoyl-L-alanyl-D-glutamate(4-)  (intracellular)
   Genes: Lebu_2096 or MetaCyc_GHCR_2146_MONOMER

16. LL-2,6-Diaminoheptanedioate 2-epimerase, EC 5.1.1.7
   (2S,6S)-2,6-diaminopimelic acid dizwitterion ⇌ meso-2,6-diaminopimelic acid dizwitterion  (intracellular)
   Genes: Lebu_1359 or MetaCyc_GHCR_1386_MONOMER

17. 2-Hydroxybutane-1,2,4-tricarboxylate hydro-lyase, EC 4.2.1.114, 4.2.1.36, 4.2.1.79
   H2O + but-1-ene-1,2,4-tricarboxylate ⇌ (2R)-homocitrate  (intracellular)
   Genes: Lebu_1447

Genes: Lebu_0846, Lebu_1360, MetaCyc_GHCR_872_MONOMER, MetaCyc_GHCR_1387_MONOMER, Lebu_0703, MetaCyc_GHCR_729_MONOMER, Lebu_0845, MetaCyc_GHCR_871_MONOMER, Lebu_0201, MetaCyc_GHCR_212_MONOMER, Lebu_1358, MetaCyc_GHCR_1385_MONOMER, Lebu_0652, Lebu_1985, Lebu_1442, Lebu_0636, Lebu_1359, MetaCyc_GHCR_1386_MONOMER, Lebu_1361, MetaCyc_GHCR_1388_MONOMER, Lebu_0786, Lebu_2096, MetaCyc_GHCR_2146_MONOMER, Lebu_1447